Porphyrin metabolism - Chlamydia trachomatis Ia/SotonIa1
KEGG pathway ctrh00860
Organism: Chlamydia trachomatis Ia/SotonIa1 (Prokaryotes > Bacteria > Chlamydiota > Chlamydia)
Derived from the reference map by orthology, which does not show that the pathway is active here.
Class: Metabolism > Metabolism of cofactors and vitamins

## Heme biosynthesis, plants and bacteria, glutamate => heme (module M00121, complete in this genome)
1. L-Glutamate => L-Glutamyl-tRNA(Glu). tRNA(Glu) + L-Glutamate + ATP <=> L-Glutamyl-tRNA(Glu) + Diphosphate + AMP (R05578, EC 6.1.1.17). Catalysed by glutamyl-tRNA synthetase: SOTONIA1_00472.
2. L-Glutamyl-tRNA(Glu) => (S)-4-Amino-5-oxopentanoate. L-Glutamyl-tRNA(Glu) + NADPH + H+ <=> (S)-4-Amino-5-oxopentanoate + tRNA(Glu) + NADP+ (R04109, EC 1.2.1.70). Catalysed by glutamyl-tRNA reductase: SOTONIA1_00705.
3. (S)-4-Amino-5-oxopentanoate => 5-Aminolevulinate. 5-Aminolevulinate <=> (S)-4-Amino-5-oxopentanoate (R02272, EC 5.4.3.8). Catalysed by glutamate-1-semialdehyde 2,1-aminomutase: SOTONIA1_00219.
4. 5-Aminolevulinate => Porphobilinogen. 2 5-Aminolevulinate <=> Porphobilinogen + 2 H2O (R00036, EC 4.2.1.24). Catalysed by porphobilinogen synthase: SOTONIA1_00673.
5. Porphobilinogen => Hydroxymethylbilane. 4 Porphobilinogen + H2O <=> Hydroxymethylbilane + 4 Ammonia (R00084, EC 2.5.1.61). Catalysed by hydroxymethylbilane synthase: SOTONIA1_00310.
6. Hydroxymethylbilane => Uroporphyrinogen III. Hydroxymethylbilane <=> Uroporphyrinogen III + H2O (R03165, EC 4.2.1.75). Catalysed by uroporphyrinogen-III synthase: SOTONIA1_00459.
7. Uroporphyrinogen III => Coproporphyrinogen III. Uroporphyrinogen III <=> Coproporphyrinogen III + 4 CO2 (R03197, EC 4.1.1.37). Catalysed by uroporphyrinogen decarboxylase: SOTONIA1_00799.
8. Coproporphyrinogen III => Protoporphyrinogen IX. Coproporphyrinogen III + 2 S-Adenosyl-L-methionine <=> Protoporphyrinogen IX + 2 CO2 + 2 L-Methionine + 2 5'-Deoxyadenosine (R06895, EC 1.3.98.3). Catalysed by oxygen-independent coproporphyrinogen III oxidase: SOTONIA1_00798.
9. Protoporphyrinogen IX => Protoporphyrin. Protoporphyrinogen IX + 3 Oxygen <=> Protoporphyrin + 3 Hydrogen peroxide (R03222, EC 1.3.3.4). Catalysed by protoporphyrinogen/coproporphyrinogen III oxidase: SOTONIA1_00797.
10. Protoporphyrin => Heme. Protoporphyrin + Fe2+ <=> Heme + 2 H+ (R00310, EC 4.98.1.1). Catalysed by protoporphyrin/coproporphyrin ferrochelatase: SOTONIA1_00517.

## Heme biosynthesis, bacteria, glutamyl-tRNA => coproporphyrin III => heme (module M00926, partly present)
1. L-Glutamyl-tRNA(Glu) => (S)-4-Amino-5-oxopentanoate. Reaction R04109 (SOTONIA1_00705), as in step 2 of module M00121.
2. (S)-4-Amino-5-oxopentanoate => 5-Aminolevulinate. Reaction R02272 (SOTONIA1_00219), as in step 3 of module M00121.
3. 5-Aminolevulinate => Porphobilinogen. Reaction R00036 (SOTONIA1_00673), as in step 4 of module M00121.
4. Porphobilinogen => Hydroxymethylbilane. Reaction R00084 (SOTONIA1_00310), as in step 5 of module M00121.
5. Hydroxymethylbilane => Uroporphyrinogen III. Reaction R03165 (SOTONIA1_00459), as in step 6 of module M00121.
6. Uroporphyrinogen III => Coproporphyrinogen III. Reaction R03197 (SOTONIA1_00799), as in step 7 of module M00121.
7. Coproporphyrinogen III => Coproporphyrin III. Coproporphyrinogen III + 3 Oxygen <=> Coproporphyrin III + 3 Hydrogen peroxide (R04178, EC 1.3.3.15). Catalysed by protoporphyrinogen/coproporphyrinogen III oxidase: SOTONIA1_00797.
8. Coproporphyrin III => Fe-coproporphyrin III. Fe-coproporphyrin III + 2 H+ <=> Coproporphyrin III + Fe2+ (R11329, EC 4.99.1.9). Catalysed by protoporphyrin/coproporphyrin ferrochelatase: SOTONIA1_00517.
9. Fe-coproporphyrin III => Heme. Reaction R11522. No gene is listed for this step.

## Further reactions
* Uroporphyrinogen I => Coproporphyrinogen I. Uroporphyrinogen I <=> Coproporphyrinogen I + 4 CO2 (R04972, EC 4.1.1.37). Catalysed by uroporphyrinogen decarboxylase: SOTONIA1_00799.

## Modules complete in this genome
* Heme biosynthesis, plants and bacteria, glutamate => heme (M00121)
